Streptomycin biosynthesis in [Arthrobacter] sp. ATCC 21022
Subsystem of KBase model GCF_001542565.1, a genome-scale metabolic model of [Arthrobacter] sp. ATCC 21022. It holds 6 reactions and 14 genes.
The model file names no subsystems; reactions are grouped by the subsystem or pathway that their identifiers have in BiGG, VMH, KEGG or MetaCyc, so a group may be only a fragment of its pathway.

1. dTTP:alpha-D-glucose-1-phosphate thymidylyltransferase, EC 2.7.7.24
   Glucose-1-phosphate + TTP <=> PPi + dTDPglucose  (cytosol)
   Genes: AUT26_RS10695

2. dTDPglucose 4,6-hydro-lyase, EC 4.2.1.46
   dTDPglucose => H2O + dTDP-4-oxo-6-deoxy-D-glucose  (cytosol)
   Genes: AUT26_RS10690

3. dTDP-4-dehydro-6-deoxy-D-glucose 3,5-epimerase, EC 5.1.3.13
   dTDP-4-oxo-6-deoxy-D-glucose <=> dTDP-4-oxo-L-rhamnose  (cytosol)
   Genes: AUT26_RS10685

4. dTDP-6-deoxy-L-mannose:NADP+ 4-oxidoreductase, EC 1.1.1.133
   NADP + dTDP-rhamnose <=> NADPH + H+ + dTDP-4-oxo-L-rhamnose  (cytosol)
   Genes: AUT26_RS10685

5. 1D-myo-Inositol 3-phosphate phosphohydrolase, EC 3.1.3.25
   H2O + Inositol 3-phosphate => Phosphate + L-Inositol  (cytosol)
   Genes: AUT26_RS06285

6. myo-Inositol:NAD+ 2-oxidoreductase, EC 1.1.1.18
   NAD + L-Inositol <=> NADH + H+ + 2-Inosose  (cytosol)
   Genes: AUT26_RS18370 and AUT26_RS09655 and AUT26_RS02610 and AUT26_RS02220 and AUT26_RS04665 and AUT26_RS09680 and AUT26_RS04075 and AUT26_RS01570 and AUT26_RS01580 and AUT26_RS04630

Genes: AUT26_RS10685, AUT26_RS10690, AUT26_RS18370, AUT26_RS09655, AUT26_RS02610, AUT26_RS02220, AUT26_RS04665, AUT26_RS09680, AUT26_RS04075, AUT26_RS01570, AUT26_RS01580, AUT26_RS04630, AUT26_RS10695, AUT26_RS06285